Nucleotide Salvage Pathway in an organism or community that the file does not name
Subsystem of JX_bin_36_pep (JianfengLiu1/Biohydrogen_GEMs_iMeta), a genome-scale metabolic model of an organism or community that the file does not name. It holds 53 reactions and 30 genes.
The model file names no subsystems; reactions are grouped by the subsystem or pathway that their identifiers have in BiGG, VMH, KEGG or MetaCyc, so a group may be only a fragment of its pathway.

- AMP + ATP <=> 2 ADP in the cytosol. Adenylate kinase (EC 2.7.4.3), encoded by JX_bin_36_GM001189.
- AMP + GTP <=> ADP + GDP in the cytosol. Adentylate kinase (GTP) (EC 2.7.4.10, 2.7.4.4), encoded by JX_bin_36_GM001189.
- AMP + ITP <=> ADP + IDP in the cytosol. Adentylate kinase (ITP), encoded by JX_bin_36_GM001189.
- Adenosine + ATP => ADP + AMP + H+ in the cytosol. Adenosine kinase (EC 2.7.1.20, 2.7.1.74), encoded by JX_bin_36_GM001189.
- Cytidine + H2O + H+ => Ammonium + Uridine in the cytosol. Cytidine deaminase (EC 3.5.4.5), encoded by JX_bin_36_GM000460.
- Phosphate + Uridine <=> Alpha-D-Ribose 1-phosphate + Uracil in the cytosol. Pyrimidine-nucleoside phosphorylase (uracil) (EC 2.4.2.2, 2.4.2.3), encoded by JX_bin_36_GM000932.
- Adenosine + Phosphate <=> Adenine + Alpha-D-Ribose 1-phosphate in the cytosol. Purine-nucleoside phosphorylase (Adenosine) (EC 2.4.2.1), no gene assigned.
- Adenine + 5-Phospho-alpha-D-ribose 1-diphosphate => AMP + Diphosphate in the cytosol. Adenine phosphoribosyltransferase (EC 2.4.2.7, 2.4.2.8), encoded by JX_bin_36_GM001572.
- Deoxyuridine + Phosphate <=> 2-Deoxy-D-ribose 1-phosphate + Uracil in the cytosol. Deoxyuridine phosphorylase (EC 2.4.2.1, 2.4.2.2, 2.4.2.3, 2.4.2.4), encoded by JX_bin_36_GM000932.
- Deoxyinosine + Phosphate <=> 2-Deoxy-D-ribose 1-phosphate + Hypoxanthine in the cytosol. Purine-nucleoside phosphorylase (Deoxyinosine) (EC 2.4.2.1, 2.4.2.4), no gene assigned.
- Phosphate + Thymidine <=> 2-Deoxy-D-ribose 1-phosphate + Thymine in the cytosol. Thymidine phosphorylase (EC 2.4.2.2, 2.4.2.4), encoded by JX_bin_36_GM000932.
- Hypoxanthine + 5-Phospho-alpha-D-ribose 1-diphosphate => IMP + Diphosphate in the cytosol. Hypoxanthine phosphoribosyltransferase (Hypoxanthine) (EC 2.4.2.8), encoded by JX_bin_36_GM000025.
- H2O + IMP => Inosine + Phosphate in the cytosol. 5'-nucleotidase (IMP) (EC 3.1.3.5, 3.1.3.99), no gene assigned.
- 5-Phospho-alpha-D-ribose 1-diphosphate + Uracil => Diphosphate + UMP in the cytosol. Uracil phosphoribosyltransferase (EC 2.4.2.9), encoded by JX_bin_36_GM001005.
- ATP + UMP <=> ADP + UDP in the cytosol. UMP kinase (EC 2.7.4.14, 2.7.4.22, 2.7.4.4), encoded by JX_bin_36_GM001089 or JX_bin_36_GM001798.
- ATP + CMP <=> ADP + CDP in the cytosol. Cytidylate kinase (CMP) (EC 2.7.4.14, 2.7.4.25), encoded by JX_bin_36_GM001798.
- CDP + H+ + Phosphoenolpyruvate => CTP + Pyruvate in the cytosol. Pyruvate kinase(4) (EC 2.7.1.40), encoded by JX_bin_36_GM001484.
- CTP + H2O => CDP + H+ + Phosphate in the cytosol. Nucleoside-triphosphatase (CTP) (EC 3.6.1.15, 3.6.1.5), encoded by JX_bin_36_GM000226 or JX_bin_36_GM000388.
- CDP + Reduced thioredoxin => DCDP + H2O + Oxidized thioredoxin in the cytosol. Ribonucleoside-diphosphate reductase (CDP) (EC 1.17.4.1), encoded by JX_bin_36_GM001223.
- ATP + DCMP <=> ADP + DCDP in the cytosol. Cytidylate kinase (dCMP) (EC 2.7.4.13, 2.7.4.14, 2.7.4.25), encoded by JX_bin_36_GM001798.
- CTP + Reduced thioredoxin => DCTP + H2O + Oxidized thioredoxin in the cytosol. Ribonucleoside triphosphate reductase  CTP (EC 1.17.4.2), encoded by JX_bin_36_GM000972.
- ATP + DAMP <=> ADP + DADP in the cytosol. Deoxyadenylate kinase (EC 2.7.4.11, 2.7.4.13, 2.7.4.3), encoded by JX_bin_36_GM001189.
- ATP + DGMP <=> ADP + DGDP in the cytosol. Deoxyguanylate kinase (dGMP:ATP) (EC 2.7.4.12, 2.7.4.13, 2.7.4.8), encoded by JX_bin_36_GM000631.
- 2 GTP => Cyclic diguanosine monophosphate + 2 Diphosphate in the cytosol. Diguanylate cyclase, encoded by JX_bin_36_GM000803 or JX_bin_36_GM001272 or JX_bin_36_GM001373.
- GTP => 3',5'-Cyclic GMP + Diphosphate in the cytosol. Guanylate cyclase (EC 4.6.1.1, 4.6.1.2), encoded by JX_bin_36_GM000081 or JX_bin_36_GM000447 or JX_bin_36_GM001373.
- 3',5'-Cyclic GMP + H2O => GMP + H+ in the cytosol. 3',5'-cyclic-nucleotide phosphodiesterase (EC 3.1.4.17, 3.1.4.35), encoded by JX_bin_36_GM000796 or JX_bin_36_GM001373.
- ATP + GMP <=> ADP + GDP in the cytosol. Guanylate kinase (GMP:ATP) (EC 2.7.4.8), encoded by JX_bin_36_GM000631.
- Guanine + 5-Phospho-alpha-D-ribose 1-diphosphate => GMP + Diphosphate in the cytosol. Guanine phosphoribosyltransferase (EC 2.4.2.22, 2.4.2.7, 2.4.2.8), encoded by JX_bin_36_GM000025 or JX_bin_36_GM001572.
- 5-Phosphoguanylyl(3->5)guanosine + H2O => 2 GMP + H+ in the cytosol. Linear diguanylate phosphodiesterase, no gene assigned.
- ATP + H+ + Nicotinate D-ribonucleotide <=> Deamino-NAD+ + Diphosphate in the cytosol. Nicotinate-nucleotide adenylyltransferase (EC 2.7.7.1, 2.7.7.18), encoded by JX_bin_36_GM001608.
- DCMP + H2O => Deoxycytidine + Phosphate in the cytosol. 5'-nucleotidase (dCMP) (EC 3.1.3.5, 3.1.3.89), encoded by JX_bin_36_GM001374.
- Deoxycytidine + H2O + H+ => Deoxyuridine + Ammonium in the cytosol. Deoxycytidine deaminase (EC 3.5.4.5), encoded by JX_bin_36_GM000460.
- DAMP + H2O => Deoxyadenosine + Phosphate in the cytosol. 5'-nucleotidase (dAMP) (EC 3.1.3.5, 3.1.3.89), encoded by JX_bin_36_GM001374.
- DGMP + H2O => Deoxyguanosine + Phosphate in the cytosol. 5'-nucleotidase (dGMP) (EC 3.1.3.5, 3.1.3.89), encoded by JX_bin_36_GM001374.
- H2O + ITP => H+ + IDP + Phosphate in the cytosol. Nucleoside-triphosphatase (ITP) (EC 3.6.1.5), encoded by JX_bin_36_GM000226.
- GTP + H2O => GDP + H+ + Phosphate in the cytosol. Nucleoside-triphosphatase (GTP) (EC 3.6.1.15, 3.6.1.5, 3.6.5.1, 3.6.5.2, 3.6.5.3, 3.6.5.4, 3.6.5.5, 3.6.5.6), encoded by JX_bin_36_GM000226 or JX_bin_36_GM000973 or JX_bin_36_GM001804 or (JX_bin_36_GM000161 and JX_bin_36_GM001803 and JX_bin_36_GM001804).
- DTTP + H2O => DTMP + H+ + Diphosphate in the cytosol. Nucleoside triphosphate pyrophosphorylase (dttp) (EC 3.6.1.19, 3.6.1.9), encoded by JX_bin_36_GM000378.
- ATP + DTMP <=> ADP + DTDP in the cytosol. DTMP kinase (EC 2.7.4.12, 2.7.4.13, 2.7.4.9), no gene assigned.
- DTMP + H2O => Phosphate + Thymidine in the cytosol. 5'-nucleotidase (dTMP) (EC 3.1.3.35, 3.1.3.5, 3.1.3.89), encoded by JX_bin_36_GM001374.
- H+ + Phosphoenolpyruvate + UDP => Pyruvate + UTP in the cytosol. Pyruvate kinase(2) (EC 2.7.1.40), encoded by JX_bin_36_GM001484.
- H2O + UTP => H+ + Diphosphate + UMP in the cytosol. Nucleoside triphosphate pyrophosphorylase (utp) (EC 3.6.1.8, 3.6.1.9), encoded by JX_bin_36_GM000378.
- Reduced thioredoxin + UTP => DUTP + H2O + Oxidized thioredoxin in the cytosol. Ribonucleoside triphosphate reductase  UTP (EC 1.17.4.2), encoded by JX_bin_36_GM000972.
- DUTP + H2O => DUMP + H+ + Diphosphate in the cytosol. DUTP diphosphatase (EC 3.6.1.-, 3.6.1.23, 3.6.1.9), encoded by JX_bin_36_GM000245.
- DUMP + H2O => Deoxyuridine + Phosphate in the cytosol. 5'-nucleotidase (dUMP) (EC 3.1.3.5, 3.1.3.89), encoded by JX_bin_36_GM001374.
- DUMP + 5,10-Methylenetetrahydrofolate => 7,8-Dihydrofolate + DTMP in the cytosol. Thymidylate synthase (EC 2.1.1.45), encoded by JX_bin_36_GM000971.
- ATP + DUMP <=> ADP + DUDP in the cytosol. Uridylate kinase (dUMP) (EC 2.7.4.13, 2.7.4.4, 2.7.4.9), encoded by JX_bin_36_GM001089 or JX_bin_36_GM001798.
- GDP + H+ + Phosphoenolpyruvate => GTP + Pyruvate in the cytosol. Pyruvate kinase(3) (EC 2.7.1.40), encoded by JX_bin_36_GM001484.
- ADP + Reduced thioredoxin => DADP + H2O + Oxidized thioredoxin in the cytosol. Ribonucleoside-diphosphate reductase (ADP) (EC 1.17.4.1), encoded by JX_bin_36_GM001223.
- GDP + Reduced thioredoxin => DGDP + H2O + Oxidized thioredoxin in the cytosol. Ribonucleoside-diphosphate reductase (GDP) (EC 1.17.4.1), encoded by JX_bin_36_GM001223.
- Reduced thioredoxin + UDP => DUDP + H2O + Oxidized thioredoxin in the cytosol. Ribonucleoside-diphosphate reductase (UDP) (EC 1.17.4.1), encoded by JX_bin_36_GM001223.
- ATP + Reduced thioredoxin => DATP + H2O + Oxidized thioredoxin in the cytosol. Ribonucleoside triphosphate reductase  ATP (EC 1.17.4.2), encoded by JX_bin_36_GM000972.
- GTP + Reduced thioredoxin => DGTP + H2O + Oxidized thioredoxin in the cytosol. Ribonucleoside triphosphate reductase  GTP (EC 1.17.4.2), encoded by JX_bin_36_GM000972.
- DGTP + H2O => Deoxyguanosine + Inorganic triphosphate in the cytosol. Nucleoside triphosphate tripolyhydrolase (EC 3.1.5.1), encoded by JX_bin_36_GM001512.